Model Exported from COBRA Toolbox (hongzhonglu/yeast_GEM_multi_omics_analysis): Biosynthesis of unsaturated fatty acids
Organism: Saccharomyces cerevisiae S288C
20 reactions and 7 genes.

reaction | equation | compartment | EC | gene rule | PMID
r_0848: peroxisomal acyl-CoA thioesterase | H2O + myristoyl-CoA -> CoA + H+ + myristate | cytoplasm | - | TES1 [YJR019C] | -
r_2151: enoyl-ACP reductase (butanoyl-ACP) | H+ + NADPH + trans-but-2-enoyl-ACP -> NADP(+) + butanoyl-ACP | cytoplasm | - | ETR1 [YBR026C] | -
r_2152: enoyl-ACP reductase (hexanoyl-ACP) | H+ + NADPH + trans-hex-2-enoyl-ACP -> NADP(+) + hexanoyl-ACP | cytoplasm | - | ETR1 [YBR026C] | -
r_2153: enoyl-ACP reductase (octanoyl-ACP) | H+ + NADPH + trans-oct-2-enoyl-ACP -> NADP(+) + octanoyl-ACP | cytoplasm | - | ETR1 [YBR026C] | -
r_2154: elongase I (3-oxotetradecanoyl-CoA) | lauroyl-CoA + malonyl-CoA + H+ -> CO2 + CoA + 3-oxotetradecanoyl-CoA | cytoplasm | - | ELO1 [YJL196C] | -
r_2161: B-ketoacyl-CoA reductase ((S)-3-hydroxytetradecanoyl-CoA) | H+ + 3-oxotetradecanoyl-CoA + NADPH -> NADP(+) + (S)-3-hydroxytetradecanoyl-CoA | cytoplasm | - | IFA38 [YBR159W] | -
r_2155: elongase I (3-oxopalmitoyl-CoA) | malonyl-CoA + H+ + myristoyl-CoA -> CO2 + CoA + 3-oxopalmitoyl-CoA | cytoplasm | - | ELO1 [YJL196C] | -
r_2162: B-ketoacyl-CoA reductase ((S)-3-hydroxypalmitoyl-CoA) | H+ + 3-oxopalmitoyl-CoA + NADPH -> NADP(+) + (S)-3-hydroxypalmitoyl-CoA | cytoplasm | - | IFA38 [YBR159W] | -
r_2156: elongase II (3-oxooctadecanoyl-CoA) | malonyl-CoA + H+ + palmitoyl-CoA -> CO2 + CoA + 3-oxooctadecanoyl-CoA | cytoplasm | - | ELO2 [YCR034W] | -
r_2163: B-ketoacyl-CoA reductase (3-hydroxyoctadecanoyl-CoA) | H+ + 3-oxooctadecanoyl-CoA + NADPH -> NADP(+) + 3-hydroxyoctadecanoyl-CoA | cytoplasm | - | IFA38 [YBR159W] | -
r_2157: elongase II or III (3-oxoicosanoyl-CoA) | malonyl-CoA + H+ + stearoyl-CoA -> CO2 + CoA + 3-oxoicosanoyl-CoA | cytoplasm | - | ELO2 [YCR034W] or ELO3 [YLR372W] | -
r_2164: B-ketoacyl-CoA reductase (3-hydroxyicosanoyl-CoA) | H+ + 3-oxoicosanoyl-CoA + NADPH -> NADP(+) + 3-hydroxyicosanoyl-CoA | cytoplasm | - | IFA38 [YBR159W] | -
r_2158: elongase II or III (3-oxodocosanoyl-CoA) | malonyl-CoA + H+ + icosanoyl-CoA -> CO2 + CoA + 3-oxodocosanoyl-CoA | cytoplasm | - | ELO2 [YCR034W] or ELO3 [YLR372W] | -
r_2165: B-ketoacyl-CoA reductase (3-hydroxydocosanoyl-CoA) | H+ + 3-oxodocosanoyl-CoA + NADPH -> NADP(+) + 3-hydroxydocosanoyl-CoA | cytoplasm | - | IFA38 [YBR159W] | -
r_2159: elongase II or III (3-oxotetracosanoyl-CoA) | malonyl-CoA + H+ + docosanoyl-CoA -> CO2 + CoA + 3-oxotetracosanoyl-CoA | cytoplasm | - | ELO2 [YCR034W] or ELO3 [YLR372W] | -
r_2166: B-ketoacyl-CoA reductase (3-hydroxytetracosanoyl-CoA) | H+ + 3-oxotetracosanoyl-CoA + NADPH -> NADP(+) + 3-hydroxytetracosanoyl-CoA | cytoplasm | - | IFA38 [YBR159W] | -
r_2167: B-ketoacyl-CoA reductase ((S)-3-hydroxyhexacosanoyl-CoA) | H+ + 3-oxohexacosanoyl-CoA + NADPH -> NADP(+) + (S)-3-hydroxyhexacosanoyl-CoA | cytoplasm | - | IFA38 [YBR159W] | -
r_2182: palmitoyl-CoA desaturase (n-C16:0CoA -> n-C16:1CoA), ER membrane | H+ + palmitoyl-CoA + oxygen + NADH -> 2 H2O + palmitoleoyl-CoA(4-) + NAD | cytoplasm | - | OLE1 [YGL055W] | -
r_2183: stearoyl-CoA desaturase (n-C18:0CoA -> n-C18:1CoA), ER membrane | H+ + stearoyl-CoA + oxygen + NADH -> 2 H2O + NAD + oleoyl-CoA | cytoplasm | - | OLE1 [YGL055W] | -
r_4583: palmitoyl-CoA hydrolase | H2O + trans-2,cis-9-octadecadienoyl-CoA -> CoA + H+ + (9Z,12Z)-octadecadienoate | cytoplasm | - | - | -

Genes: TES1, ETR1, ELO1, ELO2, ELO3, IFA38, OLE1